# Cardiolipin Biosynthesis CL(10:0/i-12:0/17:0/i-20:0) (SMP0180250, PW181942)

Organism: Homo sapiens
Category: Metabolite Pathway / Metabolic

## Summary
Cardiolipin (CL) is an important component of the inner mitochondrial membrane where it constitutes about 20% of the total lipid composition. It is essential for the optimal function of numerous enzymes that are involved in mitochondrial energy metabolism (Wikipedia). Cardiolipin biosynthesis occurs mainly in the mitochondria, but there also exists an alternative synthesis route for CDP-diacylglycerol that takes place in the endoplasmic reticulum. This second route may supplement this pathway. All membrane-localized enzymes are coloured dark green in the image. First, dihydroxyacetone phosphate (or glycerone phosphate) from glycolysis is used by the cytosolic enzyme glycerol-3-phosphate dehydrogenase [NAD(+)] to synthesize sn-glycerol 3-phosphate. Second, the mitochondrial outer membrane enzyme glycerol-3-phosphate acyltransferase esterifies an acyl-group to the sn-1 position of sn-glycerol 3-phosphate to form 1-acyl-sn-glycerol 3-phosphate (lysophosphatidic acid or LPA). Third, the enzyme 1-acyl-sn-glycerol-3-phosphate acyltransferase converts LPA into phosphatidic acid (PA or 1,2-diacyl-sn-glycerol 3-phosphate) by esterifying an acyl-group to the sn-2 position of the glycerol backbone. PA is then transferred to the inner mitochondrial membrane to continue cardiolipin synthesis. Fourth, magnesium-dependent phosphatidate cytidylyltransferase catalyzes the conversion of PA into CDP-diacylglycerol. Fifth, CDP-diacylglycerol--glycerol-3-phosphate 3-phosphatidyltransferase synthesizes phosphatidylglycerophosphate (PGP). Sixth, phosphatidylglycerophosphatase and protein-tyrosine phosphatase dephosphorylates PGP to form phosphatidylglycerol (PG). Last, cardiolipin synthase catalyzes the synthesis of cardiolipin by transferring a phosphatidyl group from a second CDP-diacylglycerol to PG. It requires a divalent metal cation cofactor.

## References
PMID 16678169, PMID 21173190, PMID 22409430, PMID 18238778, PMID 16460752, PMID 24549054, PMID 7772607, PMID 14702039, PMID 17974005